One subsystem of filtered-Reactions.tbl (DriesClose/Validation-PaRMMoSaHN), a genome-scale metabolic model of an organism or community that the file does not name: 12 reactions and 8 genes.

- 2-Oxoglutarate + L-Tryptophan <=> L-Glutamate + Indolepyruvate in the cytosol. L-Tryptophan:2-oxoglutarate aminotransferase (EC 2.6.1.1, 2.6.1.57, 2.6.1.27), encoded by HFBJIN_21080 or HFBJIN_22180. KEGG R00684; MetaNetX MNXR104947.
- 2-Oxoglutarate + 5-Hydroxy-L-tryptophan <=> L-Glutamate + 5-Hydroxyindolepyruvate in the cytosol. 5-Hydroxy-L-tryptophan:2-oxoglutarate aminotransferase (EC 2.6.1.1, 2.6.1.57, 2.6.1.27), encoded by HFBJIN_21080 or HFBJIN_22180. MetaNetX MNXR107675.
- NAD + Indolelactate <=> H+ + NADH + Indolepyruvate in the cytosol. Indolelactate:NAD+ oxidoreductase (EC 1.1.1.110, 1.1.1.222), encoded by HFBJIN_08140. KEGG R01971; MetaNetX MNXR107253.
- NAD + PLCT <=> H+ + NADH + Phenylpyruvate in the cytosol. Phenyllactate:NAD+ oxidoreductase (EC 1.1.1.110, 1.1.1.222), encoded by HFBJIN_08140. MetaNetX MNXR106955.
- NADP + PLCT <=> H+ + NADPH + Phenylpyruvate in the cytosol. Phenyllactate:NADP+ oxidoreductase (EC 1.1.1.110, 1.1.1.222), encoded by HFBJIN_08140. MetaNetX MNXR106956.
- NAD + HPL <=> H+ + NADH + p-hydroxyphenylpyruvate in the cytosol. 4-hydroxyphenyllactate:NAD+ oxidoreductase (EC 1.1.1.110, 1.1.1.222), encoded by HFBJIN_08140. KEGG R03336; MetaNetX MNXR94842.
- NAD + (R)-3-(4-Hydroxyphenyl)lactate <=> H+ + NADH + p-hydroxyphenylpyruvate in the cytosol. (R)-3-(4-hydroxyphenyl)lactate:NAD+ 2-oxidoreductase (EC 1.1.1.110, 1.1.1.222), encoded by HFBJIN_08140. KEGG R03337; MetaNetX MNXR108103.
- NADP + HPL <=> H+ + NADPH + p-hydroxyphenylpyruvate in the cytosol. 4-Hydroxyphenyllactate:NADP+ oxidoreductase (EC 1.1.1.110, 1.1.1.222), encoded by HFBJIN_08140. KEGG R03338; MetaNetX MNXR108104.
- NADP + (R)-3-(4-Hydroxyphenyl)lactate <=> H+ + NADPH + p-hydroxyphenylpyruvate in the cytosol. (R)-3-(4-hydroxyphenyl)lactate:NADP+ 2-oxidoreductase (EC 1.1.1.110, 1.1.1.222), encoded by HFBJIN_08140. KEGG R03339; MetaNetX MNXR108105.
- ETF-Reduced + (E)-Cinnamate => H+ + ETF-Oxidized + Phenylpropanoate in the cytosol. 3-(aryl)acrylate reductase (EC 1.3.8.15), encoded by HFBJIN_01725 or HFBJIN_10560 or HFBJIN_14920 or HFBJIN_23090 or HFBJIN_26130.
- ETF-Reduced + (2E)-3-(1H-indol-3-yl)prop-2-enoate => H+ + ETF-Oxidized + 3-(1H-indol-3-yl)propanoate in the cytosol. 3-(aryl)acrylate reductase (EC 1.3.8.15), encoded by HFBJIN_01725 or HFBJIN_10560 or HFBJIN_14920 or HFBJIN_23090 or HFBJIN_26130.
- ETF-Reduced + 4-Coumarate => H+ + ETF-Oxidized + Phloretate in the cytosol. 3-(aryl)acrylate reductase (EC 1.3.8.15), encoded by HFBJIN_01725 or HFBJIN_10560 or HFBJIN_14920 or HFBJIN_23090 or HFBJIN_26130.

Genes: HFBJIN_21080, HFBJIN_22180, HFBJIN_08140, HFBJIN_01725, HFBJIN_10560, HFBJIN_14920, HFBJIN_23090, HFBJIN_26130

Subsystem: PWY-8017-2